Vitamin B6 metabolism in Flavonifractor sp. An82
Subsystem of 1965660.0 (lanl/friendlyNets), a genome-scale metabolic model of Flavonifractor sp. An82. It holds 5 reactions and 4 genes.
The model file names no subsystems; reactions are grouped by the subsystem or pathway that their identifiers have in BiGG, VMH, KEGG or MetaCyc, so a group may be only a fragment of its pathway.

1. ATP:pyridoxal 5'-phosphotransferase (rxn00124_c0), EC 2.7.1.35
   Pyridoxal + ATP → Pyridoxal phosphate + ADP + H+  (cytosol)
   Genes: WP_087335423.1 or WP_087336274.1

2. O-Phospho-4-hydroxy-L-threonine phospho-lyase (adding water) (rxn03446_c0), EC 4.2.3.1
   4-(Phosphonooxy)-threonine + H2O → 4-Hydroxy-L-threonine + Phosphate  (cytosol)
   Genes: WP_087334254.1

3. ATP:pyridoxine 5'-phosphotransferase (rxn01396_c0), EC 2.7.1.-, 2.7.1.35
   Pyridoxol + ATP → Pyridoxine phosphate + ADP + H+  (cytosol)
   Genes: WP_087335423.1 or WP_087336274.1

4. ATP:pyridoxal 5'-phosphotransferase (rxn01807_c0), EC 2.7.1.35
   PM + ATP → Pyridoxamine phosphate + ADP + H+  (cytosol)
   Genes: WP_087335423.1 or WP_087336274.1

5. O-Phospho-4-hydroxy-L-threonine:2-oxoglutarate aminotransferase (rxn03445_c0), EC 2.6.1.52
   2-Oxoglutarate + 4-(Phosphonooxy)-threonine ⇌ 2-Oxo-3-hydroxy-4-phosphobutanoate + L-Glutamate  (cytosol)
   Genes: WP_087340504.1